Path2Models BMID000000141909: genome-scale metabolic model of Psychromonas ingrahamii (strain 37)
Generated automatically from KEGG and MetaCyc with the SuBliMinaL Toolbox for the Path2Models project (PMID 24180668). The file also holds 2011 placeholder transport steps without genes, one for each metabolite, which are not listed.

The model has 2083 reactions, 3960 metabolites and 1607 genes. Metabolites by compartment: intracellular 1964, extracellular 1963, biomass 33.
The model assigns no subsystems; reactions are grouped by the KEGG pathway of their KEGG reaction, so a group may be only a fragment of its pathway. Arrows are two-way because the pipeline did not curate directions.

Subsystems (reactions, genes):
- Reactions with no subsystem: 813, 513
- Purine metabolism: 94, 126
- Pyrimidine metabolism: 79, 84
- Arginine and proline metabolism: 60, 88
- Glycolysis / Gluconeogenesis: 47, 87
- Pyruvate metabolism: 41, 88
- Amino sugar and nucleotide sugar metabolism: 40, 66
- Glycine, serine and threonine metabolism: 38, 62
- Cysteine and methionine metabolism: 36, 37
- Ubiquinone and other terpenoid-quinone biosynthesis: 33, 33
- Phenylalanine, tyrosine and tryptophan biosynthesis: 32, 44
- Starch and sucrose metabolism: 31, 45
- Alanine, aspartate and glutamate metabolism: 31, 58
- Porphyrin and chlorophyll metabolism: 31, 35
- Pentose phosphate pathway: 30, 57
- Glyoxylate and dicarboxylate metabolism: 30, 47
- Glycerophospholipid metabolism: 30, 35
- Carbon fixation pathways in prokaryotes: 29, 73
- Fatty acid biosynthesis: 29, 14
- Galactose metabolism: 27, 25
- Methane metabolism: 26, 61
- Citrate cycle (TCA cycle): 26, 55
- Fatty acid degradation: 26, 29
- One carbon pool by folate: 26, 24
- Valine, leucine and isoleucine degradation: 24, 26
- Valine, leucine and isoleucine biosynthesis: 24, 27
- Propanoate metabolism: 23, 35
- Butanoate metabolism: 23, 45
- Nitrogen metabolism: 23, 34
- Folate biosynthesis: 23, 27
- Aminoacyl-tRNA biosynthesis: 23, 47
- Phenylalanine metabolism: 22, 38
- Nicotinate and nicotinamide metabolism: 22, 34
- Carbon fixation in photosynthetic organisms: 21, 44
- Tyrosine metabolism: 21, 21
- Histidine metabolism: 21, 30
- Lipopolysaccharide biosynthesis: 21, 29
- Fructose and mannose metabolism: 20, 31
- Glutathione metabolism: 20, 30
- Pantothenate and CoA biosynthesis: 20, 36
- Fatty acid elongation: 19, 14
- Terpenoid backbone biosynthesis: 18, 23
- Tryptophan metabolism: 17, 20
- Lysine biosynthesis: 16, 28
- Biotin metabolism: 16, 16
- Biosynthesis of unsaturated fatty acids: 15, 12
- Vitamin B6 metabolism: 15, 15
- Sulfur metabolism: 14, 20
- Peptidoglycan biosynthesis: 14, 23
- Selenocompound metabolism: 13, 16
- Thiamine metabolism: 13, 19
- Riboflavin metabolism: 13, 20
- Lysine degradation: 11, 15
- Chloroalkane and chloroalkene degradation: 11, 9
- alpha-Linolenic acid metabolism: 11, 8
- Benzoate degradation: 10, 15
- Cyanoamino acid metabolism: 10, 12
- beta-Alanine metabolism: 10, 14
- Steroid degradation: 10, 3
- Pentose and glucuronate interconversions: 9, 11
- Glycerolipid metabolism: 9, 19
- Inositol phosphate metabolism: 7, 6
- Phosphonate and phosphinate metabolism: 7, 12
- Streptomycin biosynthesis: 7, 16
- Taurine and hypotaurine metabolism: 6, 16
- D-Glutamine and D-glutamate metabolism: 6, 19
- Chlorocyclohexane and chlorobenzene degradation: 6, 4
- Dioxin degradation: 6, 4
- Styrene degradation: 6, 5
- Aminobenzoate degradation: 5, 10
- Geraniol degradation: 5, 4
- C5-Branched dibasic acid metabolism: 5, 11
- Tropane, piperidine and pyridine alkaloid biosynthesis: 4, 4
- Xylene degradation: 4, 4
- Polyketide sugar unit biosynthesis: 4, 12
- Ether lipid metabolism: 4, 1
- Lipoic acid metabolism: 4, 2
- Phenylpropanoid biosynthesis: 4, 2
- Ascorbate and aldarate metabolism: 3, 5
- Glucosinolate biosynthesis: 3, 4
- Isoquinoline alkaloid biosynthesis: 3, 4
- Butirosin and neomycin biosynthesis: 3, 7
- Sphingolipid metabolism: 3, 2
- Toluene degradation: 3, 5
- Nitrotoluene degradation: 3, 2
- Limonene and pinene degradation: 3, 4
- Retinol metabolism: 3, 4
- Steroid hormone biosynthesis: 3, 2
- Atrazine degradation: 2, 10
- Novobiocin biosynthesis: 2, 4
- Caprolactam degradation: 2, 4
- D-Alanine metabolism: 2, 8
- Arachidonic acid metabolism: 2, 5
- Naphthalene degradation: 2, 3
- Ethylbenzene degradation: 2, 2
- Biosynthesis of 12-, 14- and 16-membered macrolides: 2, 0
- Synthesis and degradation of ketone bodies: 1, 2
- Biosynthesis of siderophore group nonribosomal peptides: 1, 2
- Benzoxazinoid biosynthesis: 1, 3
- Biosynthesis of vancomycin group antibiotics: 1, 3
- Biosynthesis of type II polyketide products: 1, 2
- Linoleic acid metabolism: 1, 1
- Zeatin biosynthesis: 1, 1
- N-Glycan biosynthesis: 1, 1
- Penicillin and cephalosporin biosynthesis: 1, 1
- Biosynthesis of ansamycins: 1, 1
- Brassinosteroid biosynthesis: 1, 2
- Sesquiterpenoid and triterpenoid biosynthesis: 1, 0
- Insect hormone biosynthesis: 1, 0
- Primary bile acid biosynthesis: 1, 0

Biomass reaction BIOMASS_REACTION: glycine + L-tyrosine zwitterion + L-aspartate(1-) + L-lysinium(1+) + L-threonine zwitterion + L-isoleucine zwitterion + L-leucine zwitterion + L-valine zwitterion + L-argininium(1+) + L-asparagine zwitterion + glutamate(1-) + L-glutamine zwitterion + L-proline + L-histidine zwitterion + L-alanine zwitterion + L-serine + L-cysteine zwitterion + L-methionine zwitterion + L-phenylalanine + L-tryptophan zwitterion + AMP + GMP(3-) + CMP + UMP(2-) + dAMP + dGMP(2-) + dCMP(2-) + dTMP + glycogen + ATP => ADP + phosphate + biomass